Nucleotide sugar metabolism in Pseudomonas aeruginosa AH16
Subsystem of AGORA2 Pseudomonas aeruginosa AH16, a genome-scale metabolic model of Pseudomonas aeruginosa AH16, version 2.01. It holds 3 reactions and 6 genes.
Reactions are grouped by the subsystem they have in other AGORA2 strains.

1. GTP:alpha-D-glucose-1-phosphate guanylyltransferase
   D-Glucose 1-phosphate + GTP + H+ → GDP-glucose + Diphosphate  (cytoplasm)
   Genes: B223_RS0129770 or WP_016852666.1

2. Glucose-1-Phosphate Thymidylyltransferase, EC 2.7.7.24
   dTTP + D-Glucose 1-phosphate + H+ → dTDP-glucose(2-) + Diphosphate  (cytoplasm)
   Genes: WP_003105518.1 or B223_RS0101315

3. DTDPglucose 4, 6-Dehydratase, EC 4.2.1.46
   dTDP-glucose(2-) → dTDP-4-dehydro-6-deoxy-alpha-D-glucose(2-) + H2O  (cytoplasm)
   Genes: B223_RS0101305 or WP_003105513.1

Genes: B223_RS0129770, WP_016852666.1, WP_003105518.1, B223_RS0101315, B223_RS0101305, WP_003105513.1